One subsystem of GCF_000203855.3_ASM20385v3_genomic (zimmmermann-kogadeeva-group/GEMsembler), a genome-scale metabolic model of an organism or community that the file does not name: 17 reactions.

reaction | equation | compartment | EC | gene rule | PMID
Acyl-CoA:2-acyl-sn-glycerol-3-phosphate O-acyltransferase | Acyl-CoA + 2-Acyl-sn-glycerol 3-phosphate => H+ + CoA + 1,2-diacyl-sn-glycerol 3-phosphate | cytosol | 2.3.1.51 | - | -
1-tetradecanoyl-sn-glycerol 3-phosphate O-acyltransferase (n-C12:0) | H+ + Dodecanoyl-ACP + 1-dodecanoyl-sn-glycerol 3-phosphate => ACP + 1,2-didodecanoyl-sn-glycerol 3-phosphate | cytosol | 2.3.1.51 | - | -
1-tetradecanoyl-sn-glycerol 3-phosphate O-acyltransferase (n-C14:0) | H+ + Myristoyl-ACP + 1-tetradecanoyl-sn-glycerol 3-phosphate <=> ACP + 1,2-ditetradecanoyl-sn-glycerol 3-phosphate | cytosol | 2.3.1.51 | - | -
1-tetradec-7-enoyl-sn-glycerol 3-phosphate O-acyltransferase (n-C14:1) | Tetradecenoyl-ACP + 1-tetradec-7-enoyl-sn-glycerol 3-phosphate => ACP + 1,2-ditetradec-7-enoyl-sn-glycerol 3-phosphate | cytosol | 2.3.1.51 | - | -
1-hexadecanoyl-sn-glycerol 3-phosphate O-acyltransferase (n-C16:0) | Palmitoyl-ACP + 1-hexadecanoyl-sn-glycerol 3-phosphate => ACP + 1,2-dihexadecanoyl-sn-glycerol 3-phosphate | cytosol | 2.3.1.51 | - | -
1-hexadec-7-enoyl-sn-glycerol 3-phosphate O-acyltransferase (n-C16:1) | Hexadecenoyl-ACP + 1-hexadec-9-enoyl-sn-glycerol 3-phosphate => ACP + 1,2-dihexadec-9-enoyl-sn-glycerol 3-phosphate | cytosol | 2.3.1.51 | - | -
1-octadecanoyl-sn-glycerol 3-phosphate O-acyltransferase (n-C18:0) | H+ + Octadecanoyl-ACP + 1-octadecanoyl-sn-glycerol 3-phosphate => ACP + 1,2-dioctadecanoyl-sn-glycerol 3-phosphate | cytosol | 2.3.1.51 | - | -
1-octadec-7-enoyl-sn-glycerol 3-phosphate O-acyltransferase (n-C18:1) | Octadecenoyl-ACP + 1-octadec-11-enoyl-sn-glycerol 3-phosphate => ACP + 1,2-dioctadec-11-enoyl-sn-glycerol 3-phosphate | cytosol | 2.3.1.51 | - | -
palmitoyl-1-acylglycerol-3-phosphate O-acyltransferase | Palmitoyl-CoA + 1-hexadecanoyl-sn-glycerol 3-phosphate => CoA + 1,2-dihexadecanoyl-sn-glycerol 3-phosphate | cytosol | 2.3.1.51 | - | -
myristoyl-1-acylglycerol-3-phosphate O-acyltransferase | H+ + Myristoyl-CoA + 1-tetradecanoyl-sn-glycerol 3-phosphate => CoA + 1,2-ditetradecanoyl-sn-glycerol 3-phosphate | cytosol | 2.3.1.51 | - | -
stearoyl-1-acylglycerol-3-phosphate O-acyltransferase | H+ + strcoa + 1-octadecanoyl-sn-glycerol 3-phosphate => CoA + 1,2-dioctadecanoyl-sn-glycerol 3-phosphate | cytosol | 2.3.1.51 | - | -
isoheptadecanoyl-1-acylglycerol-3-phosphate O-acyltransferase | fa11coa + 1-isoheptadecanoyl-sn-glycerol 3-phosphate => H+ + CoA + 1,2-diisoheptadecanoyl-sn-glycerol 3-phosphate | cytosol | 2.3.1.51 | - | -
anteisoheptadecanoyl-1-acylglycerol-3-phosphate O-acyltransferase | fa12coa + 1-anteisoheptadecanoyl-sn-glycerol 3-phosphate => H+ + CoA + 1,2-dianteisoheptadecanoyl-sn-glycerol 3-phosphate | cytosol | 2.3.1.51 | - | -
isotetradecanoyl-1-acylglycerol-3-phosphate O-acyltransferase | fa1coa + 1-isotetradecanoyl-sn-glycerol 3-phosphate => H+ + CoA + 1,2-diisotetradecanoyl-sn-glycerol 3-phosphate | cytosol | 2.3.1.51 | - | -
isopentadecanoyl-1-acylglycerol-3-phosphate O-acyltransferase | fa3coa + 1-isopentadecanoyl-sn-glycerol 3-phosphate => H+ + CoA + 1,2-diisopentadecanoyl-sn-glycerol 3-phosphate | cytosol | 2.3.1.51 | - | -
anteisopentadecanoyl-1-acylglycerol-3-phosphate O-acyltransferase | fa4coa + 1-anteisopentadecanoyl-sn-glycerol 3-phosphate => H+ + CoA + 1,2-dianteisopentadecanoyl-sn-glycerol 3-phosphate | cytosol | 2.3.1.51 | - | -
isohexadecanoyl-1-acylglycerol-3-phosphate O-acyltransferase | fa6coa + 1-isohexadecanoyl-sn-glycerol 3-phosphate => H+ + CoA + 1,2-diisohexadecanoyl-sn-glycerol 3-phosphate | cytosol | 2.3.1.51 | - | -

Subsystem: anandamide biosynthesis I